SRR22360833_bin.13 (ParkinsonLab/Chicken_microbiome): glycogen degradation I
Organism: an organism or community that the file does not name
5 reactions and 3 genes.

reaction | equation | compartment | EC | gene rule | PMID
rxn00778_c0: D-Ribose 1,5-phosphomutase | Ribose 1-phosphate <-> ribose-5-phosphate | cytosol | 5.4.2.7, 2.7.5.6 | k141_152072_4784_5956 or k141_195778_1722_565 | -
rxn06096_c0: 1,4-alpha-D-Glucan:orthophosphate alpha-D-glucosyltransferase | Phosphate + Starch -> Glucose-1-phosphate + Amylose | cytosol | 2.4.1.1 | k141_10842_1889_6 | -
rxn10363_c0: glycogen phosphorylase | Phosphate + branching glycogen <-> Glucose-1-phosphate + glycogen(n-1)branch | cytosol | 2.4.1.1 | k141_10842_1889_6 | -
rxn15115_c0: D-Ribose 1,5-phosphomutase | Ribose 1-phosphate <-> alpha-D-Ribose 5-phosphate | cytosol | 5.4.2.7, 2.7.5.6 | k141_152072_4784_5956 or k141_195778_1722_565 | -
rxn15594_c0: R06185 | Phosphate + Dextrin -> Glucose-1-phosphate + Amylose | cytosol | 2.4.1.1 | k141_10842_1889_6 | -